One subsystem of Path2Models BMID000000142427, a genome-scale metabolic model of Azotobacter vinelandii CA: 79 reactions and 73 genes.
The model assigns no subsystems; reactions are grouped by the KEGG pathway of their KEGG reaction, so a group may be only a fragment of its pathway. Arrows are two-way because the pipeline did not curate directions.

reaction | equation | compartment | EC | gene rule | PMID
ATP:pyruvate 2-O-phosphotransferase | pyruvate + ATP <-> H(+) + ADP + phosphoenolpyruvate | intracellular | 2.7.1.40 | AvCA_22190 or AvCA_27240 or AvCA_38410 or AvCA_43370 or AvCA_49990 or AvCA_51360 or AvCA_40330 or AvCA_23280 | -
GTP:pyruvate 2-O-phosphotransferase | H(+) + pyruvate + GTP <-> H(+) + GDP(2-) + phosphoenolpyruvate | intracellular | 2.7.1.40 | AvCA_22190 or AvCA_27240 or AvCA_38410 or AvCA_43370 or AvCA_49990 or AvCA_51360 or AvCA_40330 | -
2'-Deoxyguanosine 5'-diphosphate:oxidized-thioredoxin 2'-oxidoreductase | thioredoxin + GDP(2-) <-> thioredoxin disulfide + H2O + dGDP | intracellular | 1.17.4.1 | AvCA_00810 or AvCA_33290 or AvCA_33300 | -
ATP:dGMP phosphotransferase | dGDP + ADP <-> ATP + dGMP(2-) | intracellular | 2.7.4.12, 2.7.4.8 | AvCA_02830 | -
2'-Deoxyguanosine 5'-monophosphate phosphohydrolase | H2O + dGMP(2-) <-> 2'-deoxyguanosine + phosphate | intracellular | 3.1.3.2, 3.1.3.31, 3.1.3.5, 3.1.3.6, 3.6.1.11 | AvCA_00130 or AvCA_38710 | -
dGTP triphosphohydrolase | H2O + dGTP(3-) <-> H(+) + triphosphate(4-) + 2'-deoxyguanosine | intracellular | 3.1.5.1 | AvCA_18960 | -
ATP:deoxyguanosine 5'-phosphotransferase | H(+) + dGMP(2-) + ADP <-> ATP + 2'-deoxyguanosine | intracellular | 2.7.1.113, 2.7.1.74 | AvCA_00130 or AvCA_38710 | -
2'-Deoxyguanosine 5'-triphosphate diphosphohydrolase | H2O + dGTP(3-) <-> H(+) + diphosphate(3-) + dGMP(2-) | intracellular | 3.5.4.25, 3.6.1.-, 3.6.1.19, 3.6.1.23, 3.6.1.55, 3.6.1.56 | AvCA_03010 | -
5-phosphoribosylamine:diphosphate phospho-alpha-D-ribosyltransferase (glutamate-amidating) | H2O + L-glutamine zwitterion + 5-phosphoribosyl diphosphate <-> diphosphate(3-) + 5-phosphonato-D-ribosylaminium(1-) + L-glutamate | intracellular | 2.4.2.14 | AvCA_34150 | -
Xanthosine-5'-phosphate:L-glutamine amido-ligase (AMP-forming) | H2O + 5'-xanthylate(2-) + ATP + L-glutamine zwitterion <-> 2 H(+) + diphosphate(3-) + GMP(3-) + AMP + L-glutamate | intracellular | 6.3.4.1, 6.3.5.2 | AvCA_33160 or AvCA_39720 | -
5'-Phosphoribosylformylglycinamide:L-glutamine amido-ligase (ADP-forming) | H2O + ATP + L-glutamine zwitterion + N(2)-formyl-N(1)-(5-phospho-D-ribosyl)glycinamide(2-) <-> H(+) + 2-(Formamido)-N1-(5-prime-phosphoribosyl)acetamidine + ADP + L-glutamate + phosphate | intracellular | 6.3.5.3 | AvCA_39660 | -
2-(Formamido)-N1-(5-phosphoribosyl)acetamidine cyclo-ligase (ADP-forming) | H(+) + ATP + 2-(Formamido)-N1-(5-prime-phosphoribosyl)acetamidine <-> H(+) + 5-amino-1-(5-phosphonato-D-ribosyl)imidazol-3-ium + ADP + phosphate | intracellular | 6.3.3.1 | AvCA_36890 | -
5-amino-1-(5-phospho-D-ribosyl)imidazole:carbon-dioxide ligase (ADP-forming) | 2 H(+) + 5-carboxylatoamino-1-(5-O-phosphonato-D-ribosyl)imidazole(3-) + ADP + phosphate <-> ATP + 5-amino-1-(5-phosphonato-D-ribosyl)imidazol-3-ium + bicarbonate | intracellular | 6.3.4.18 | AvCA_01200 | -
Xanthosine-5'-phosphate:ammonia ligase (AMP-forming) | 2 H(+) + diphosphate(3-) + GMP(3-) + AMP <-> NH4(+) + 5'-xanthylate(2-) + ATP | intracellular | 6.3.4.1, 6.3.5.2 | AvCA_33160 or AvCA_39720 | -
Deoxyadenosine aminohydrolase | H(+) + H2O + 2'-deoxyadenosine <-> NH4(+) + 2'-deoxyinosine | intracellular | 3.5.4.17, 3.5.4.4 | AvCA_22300 | -
Adenosine aminohydrolase | H(+) + H2O + adenosine <-> NH4(+) + inosine | intracellular | 3.5.4.4 | AvCA_22300 | -
Inosine 5'-monophosphate phosphohydrolase | inosine + phosphate <-> IMP(2-) + H2O | intracellular | 3.1.3.1, 3.1.3.31, 3.1.3.5 | AvCA_00130 or AvCA_38710 | -
IMP:L-aspartate ligase (GDP-forming) | H(+) + IMP(2-) + L-aspartate(1-) + GTP <-> 2 H(+) + GDP(2-) + N(6)-(1,2-dicarboxylatoethyl)-AMP(4-) + phosphate | intracellular | 6.3.4.4 | AvCA_07600 | -
N6-(1,2-dicarboxyethyl)AMP AMP-lyase (fumarate-forming) | AMP + fumarate(2-) <-> N(6)-(1,2-dicarboxylatoethyl)-AMP(4-) | intracellular | 4.3.2.2 | AvCA_28380 | -
ATP:GMP phosphotransferase | H(+) + GMP(3-) + ATP <-> GDP(2-) + ADP | intracellular | 2.7.4.8 | AvCA_02830 | -
polyribonucleotide:phosphate guanylyltransferase | A 3'-phosphopolynucleotide + phosphate <-> GDP(2-) + A 3'-phosphopolynucleotide | intracellular | 2.7.7.8 | AvCA_42780 | -
polyribonucleotide:phosphate adenylyltransferase | A 3'-phosphopolynucleotide + phosphate <-> A 3'-phosphopolynucleotide + ADP | intracellular | 2.7.7.8 | AvCA_42780 | -
ATP:polynucleotide adenylyltransferase | ATP + A 3'-phosphopolynucleotide <-> diphosphate(3-) + A 3'-phosphopolynucleotide | intracellular | 2.7.7.19, 2.7.7.48, 2.7.7.6 | AvCA_02820 or AvCA_06170 or AvCA_06180 or AvCA_06500 | -
GTP:RNA guanylyltransferase (DNA-directed) | A 3'-phosphopolynucleotide + GTP <-> diphosphate(3-) + A 3'-phosphopolynucleotide | intracellular | 2.7.7.48, 2.7.7.6 | AvCA_02820 or AvCA_06170 or AvCA_06180 or AvCA_06500 | -
Deoxyadenosine 5'-triphosphate:DNA deoxynucleotidyltransferase (DNA-directed) | diphosphate(3-) + DNA <-> dATP + DNA | intracellular | 2.7.7.7 | AvCA_00020 or AvCA_00630 or AvCA_05890 or AvCA_08980 or AvCA_11640 or AvCA_14980 or AvCA_19830 or AvCA_29590 or AvCA_38840 | -
ATP:dADP phosphotransferase | ATP + dADP <-> dATP + ADP | intracellular | 2.7.4.6 | AvCA_40330 or AvCA_22190 or AvCA_27240 or AvCA_38410 or AvCA_43370 or AvCA_49990 or AvCA_51360 | -
dATP:pyruvate 2-O-phosphotransferase | pyruvate + dATP <-> H(+) + dADP + phosphoenolpyruvate | intracellular | 2.7.1.40 | AvCA_22190 or AvCA_27240 or AvCA_38410 or AvCA_43370 or AvCA_49990 or AvCA_51360 or AvCA_40330 | -
2'-Deoxyadenosine 5'-diphosphate:oxidized-thioredoxin 2'-oxidoreductase | thioredoxin + ADP <-> thioredoxin disulfide + H2O + dADP | intracellular | 1.17.4.1 | AvCA_00810 or AvCA_33290 or AvCA_33300 | -
ATP:dAMP phosphotransferase | dADP + ADP <-> ATP + dAMP | intracellular | 2.7.4.11, 2.7.4.3 | AvCA_39280 | -
2'-Deoxyadenosine 5'-monophosphate phosphohydrolase | H2O + dAMP <-> 2'-deoxyadenosine + phosphate | intracellular | 3.1.3.5 | AvCA_00130 or AvCA_38710 | -
ATP:deoxyadenosine 5'-phosphotransferase | H(+) + dAMP + ADP <-> ATP + 2'-deoxyadenosine | intracellular | 2.7.1.74, 2.7.1.76 | AvCA_00130 or AvCA_38710 | -
dGTP:pyruvate 2-O-phosphotransferase | pyruvate + dGTP(3-) <-> H(+) + dGDP + phosphoenolpyruvate | intracellular | 2.7.1.40 | AvCA_22190 or AvCA_27240 or AvCA_38410 or AvCA_43370 or AvCA_49990 or AvCA_51360 or AvCA_40330 | -
ATP:dGDP phosphotransferase | H(+) + ATP + dGDP <-> dGTP(3-) + ADP | intracellular | 2.7.4.6 | AvCA_40330 or AvCA_22190 or AvCA_27240 or AvCA_38410 or AvCA_43370 or AvCA_49990 or AvCA_51360 | -
Deoxyguanosine 5'-triphosphate:DNA deoxynucleotidyltransferase (DNA-directed) | diphosphate(3-) + DNA <-> dGTP(3-) + DNA | intracellular | 2.7.7.7 | AvCA_00020 or AvCA_00630 or AvCA_05890 or AvCA_08980 or AvCA_11640 or AvCA_14980 or AvCA_19830 or AvCA_29590 or AvCA_38840 | -
IMP:diphosphate phospho-D-ribosyltransferase | hypoxanthine + 5-phosphoribosyl diphosphate <-> diphosphate(3-) + IMP(2-) | intracellular | 2.4.2.8 | AvCA_41350 | -
IMP:NAD+ oxidoreductase | H(+) + NADH(2-) + 5'-xanthylate(2-) <-> IMP(2-) + H2O + NAD(+) | intracellular | 1.1.1.205 | AvCA_39730 | -
Inosine 5'-triphosphate pyrophosphohydrolase | H2O + ITP(3-) <-> H(+) + diphosphate(3-) + IMP(2-) | intracellular | 3.6.1.-, 3.6.1.19, 3.6.1.8 | AvCA_36950 or AvCA_03010 | -
IMP 1,2-hydrolase (decyclizing) | IMP(2-) + H2O <-> 5-formamido-1-(5-phospho-D-ribosyl)imidazole-4-carboxamide(2-) | intracellular | 2.1.2.3, 3.5.4.10 | AvCA_06890 | -
10-Formyltetrahydrofolate:5'-phosphoribosyl-5-amino-4-imidazolecarboxamide formyltransferase | 10-formyltetrahydrofolate(2-) + 5-amino-1-(5-phospho-D-ribosyl)imidazole-4-carboxamide(2-) <-> 5-formamido-1-(5-phospho-D-ribosyl)imidazole-4-carboxamide(2-) + (6S)-5,6,7,8-tetrahydrofolate | intracellular | 2.1.2.3 | AvCA_06890 or AvCA_36900 or AvCA_39610 | -
5-formaminoimidazole-4-carboxamide-1-beta-D-ribofuranosyl 5'-monophosphate synthetase | ATP + 5-amino-1-(5-phospho-D-ribosyl)imidazole-4-carboxamide(2-) + formate <-> 5-formamido-1-(5-phospho-D-ribosyl)imidazole-4-carboxamide(2-) + ADP + phosphate | intracellular | 6.3.4.- | AvCA_06890 | -
10-Formyltetrahydrofolate:5'-phosphoribosylglycinamide formyltransferase | H(+) + N(2)-formyl-N(1)-(5-phospho-D-ribosyl)glycinamide(2-) + (6S)-5,6,7,8-tetrahydrofolate <-> 10-formyltetrahydrofolate(2-) + N(1)-(5-phospho-D-ribosyl)glycinamide(1-) | intracellular | 2.1.2.2 | AvCA_36900 or AvCA_39610 or AvCA_06890 | -
5-Phospho-D-ribosylamine:glycine ligase (ADP-forming) | H(+) + N(1)-(5-phospho-D-ribosyl)glycinamide(1-) + ADP + phosphate <-> glycine + ATP + 5-phosphonato-D-ribosylaminium(1-) | intracellular | 6.3.4.13 | AvCA_06880 | -
5'-Inosinate phosphoribohydrolase | hypoxanthine + D-ribose 5-phosphate <-> IMP(2-) + H2O | intracellular | 3.2.2.12 | AvCA_41350 | -
XMP:pyrophosphate phosphoribosyltransferase | 9H-xanthine + 5-phosphoribosyl diphosphate <-> diphosphate(3-) + 5'-xanthylate(2-) | intracellular | 2.4.2.22, 2.4.2.8 | AvCA_41350 or AvCA_47930 | -
GMP:diphosphate 5-phospho-alpha-D-ribosyltransferase | guanine + 5-phosphoribosyl diphosphate <-> diphosphate(3-) + GMP(3-) | intracellular | 2.4.2.22, 2.4.2.7, 2.4.2.8 | AvCA_41350 or AvCA_47930 | -
Guanosine 5'-monophosphate phosphohydrolase | guanosine + phosphate <-> GMP(3-) + H2O | intracellular | 3.1.3.1, 3.1.3.2, 3.1.3.25, 3.1.3.31, 3.1.3.5, 3.1.3.6, 3.6.1.11 | AvCA_00130 or AvCA_38710 | -
GTP diphosphohydrolase (diphosphate-forming) | H2O + GTP <-> H(+) + diphosphate(3-) + GMP(3-) | intracellular | 3.5.4.25, 3.6.1.19, 3.6.1.55, 3.6.1.8, 3.6.1.9 | AvCA_36950 or AvCA_03010 | -
ATP:sulfate adenylyltransferase | H(+) + ATP + sulfate <-> diphosphate(3-) + adenosine 5'-phosphosulfate | intracellular | 2.7.7.4 | AvCA_12970 or AvCA_12980 | -
ATP:adenylylsulfate 3'-phosphotransferase | H(+) + 3'-phosphoadenosine-5'-phosphosulfate + ADP <-> adenosine 5'-phosphosulfate + ATP | intracellular | 2.7.1.25 | AvCA_00500 or AvCA_12980 or AvCA_16180 or AvCA_24694 or AvCA_05500 | -
XTP pyrophosphohydrolase | H(+) + diphosphate(3-) + 5'-xanthylate(2-) <-> XTP(3-) + H2O | intracellular | 3.6.1.-, 3.6.1.19 | AvCA_03010 | -
ATP diphosphohydrolase (diphosphate-forming) | H2O + ATP <-> H(+) + diphosphate(3-) + AMP | intracellular | 3.6.1.8, 6.5.1.1, 6.5.1.3 | AvCA_36950 | -
2'-Deoxyinosine-5'-triphosphate pyrophosphohydrolase | dITP + H2O <-> H(+) + diphosphate(3-) + dIMP | intracellular | 3.6.1.-, 3.6.1.19 | AvCA_03010 | -
Xanthosine 5'-phosphate phosphohydrolase | H2O + 5'-xanthylate(2-) <-> xanthosine + phosphate | intracellular | 3.1.3.5 | AvCA_00130 or AvCA_38710 | -
hypoxanthine:NAD+ oxidoreductase | H2O + hypoxanthine + NAD(+) <-> H(+) + NADH(2-) + 9H-xanthine | intracellular | 1.1.1.204, 1.17.1.4 | AvCA_22280 or AvCA_22290 | -
xanthine:NAD+ oxidoreductase | H(+) + NADH(2-) + 7,9-dihydro-1H-purine-2,6,8(3H)-trione <-> 9H-xanthine + H2O + NAD(+) | intracellular | 1.1.1.204, 1.17.1.4 | AvCA_22280 or AvCA_22290 | -
Hypoxanthine:oxygen oxidoreductase | H2O + hypoxanthine + dioxygen <-> 9H-xanthine + hydrogen peroxide | intracellular | 1.17.1.4, 1.17.3.2, 1.2.3.11 | AvCA_22280 or AvCA_22290 | -
Xanthine:oxygen oxidoreductase | hydrogen peroxide + 7,9-dihydro-1H-purine-2,6,8(3H)-trione <-> 9H-xanthine + H2O + dioxygen | intracellular | 1.17.3.2 | AvCA_22280 or AvCA_22290 | -
ATP:GDP phosphotransferase | H(+) + GTP + ADP <-> ATP + GDP(2-) | intracellular | 2.7.4.6, 2.7.4.8 | AvCA_40330 or AvCA_22190 or AvCA_27240 or AvCA_38410 or AvCA_43370 or AvCA_49990 or AvCA_51360 | -
Urea amidohydrolase | 2 H(+) + urea + H2O <-> CO(2) + 2 NH4(+) | intracellular | 3.5.1.5 | AvCA_09880 or AvCA_09890 or AvCA_09900 | -
(S)-ureidoglycolate amidohydrolase (decarboxylating) | 2 H(+) + H2O + (-)-ureidoglycolate <-> CO(2) + 2 NH4(+) + glyoxylate | intracellular | 3.5.3.19 | AvCA_21100 | -
ATP:D-ribose-5-phosphate diphosphotransferase | H(+) + AMP + 5-phosphoribosyl diphosphate <-> ATP + D-ribose 5-phosphate | intracellular | 2.7.6.1 | AvCA_41520 or AvCA_46210 | -
D-Ribose 1,5-phosphomutase | alpha-D-ribose 1-phosphate(2-) <-> D-ribose 5-phosphate | intracellular | 5.4.2.2, 5.4.2.7 | AvCA_02910 | -
AMP phosphoribohydrolase | adenine + D-ribose 5-phosphate <-> AMP + H2O | intracellular | 3.2.2.4 | AvCA_09370 | -
ADP-ribose ribophosphohydrolase | H2O + ADP-D-ribose <-> 2 H(+) + AMP + D-ribose 5-phosphate | intracellular | 3.6.1.-, 3.6.1.13, 3.6.1.21, 3.6.1.53 | AvCA_44580 or AvCA_05490 | -
1-(5'-Phosphoribosyl)-5-amino-4-(N-succinocarboxamide)-imidazole AMP-lyase | (2S)-2-[5-amino-1-(5-O-phosphonato-beta-D-ribosyl)imidazole-4-carboxamido]succinate <-> 5-amino-1-(5-phospho-D-ribosyl)imidazole-4-carboxamide(2-) + fumarate(2-) | intracellular | 4.3.2.2 | AvCA_28380 | -
1-(5-Phosphoribosyl)-5-amino-4-carboxyimidazole:L-aspartate ligase (ADP-forming) | H(+) + (2S)-2-[5-amino-1-(5-O-phosphonato-beta-D-ribosyl)imidazole-4-carboxamido]succinate + ADP + phosphate <-> ATP + L-aspartate(1-) + 5-amino-1-(5-phosphonato-D-ribosyl)imidazole-4-carboxylate | intracellular | 6.3.2.6 | AvCA_35320 | -
5-carboxyamino-1-(5-phospho-D-ribosyl)imidazole carboxymutase | 5-amino-1-(5-phosphonato-D-ribosyl)imidazole-4-carboxylate <-> 5-carboxylatoamino-1-(5-O-phosphonato-D-ribosyl)imidazole(3-) | intracellular | 5.4.99.18 | AvCA_01190 | -
ATP:ADP phosphatransferase | ATP + ADP <-> ATP + ADP | intracellular | 2.4.2.12, 2.7.4.6, 3.6.4.10 | AvCA_40330 or AvCA_22190 or AvCA_27240 or AvCA_38410 or AvCA_43370 or AvCA_49990 or AvCA_51360 | -
ATP:AMP phosphotransferase | AMP + ATP <-> 2 ADP | intracellular | 2.7.4.3 | AvCA_39280 | -
ATP:IDP phosphotransferase | H(+) + ATP + IDP <-> ITP(3-) + ADP | intracellular | 2.7.4.6 | AvCA_40330 | -
Allantoate amidinohydrolase | H2O + allantoate <-> urea + (-)-ureidoglycolate | intracellular | 3.5.3.4 | AvCA_21110 | -
5-hydroxyisourate amidohydrolase | H(+) + 5-hydroxy-2-oxo-4-ureido-2,5-dihydro-1H-imidazole-5-carboxylate <-> 5-hydroxyisouric acid + H2O | intracellular | 3.5.2.17 | AvCA_21140 | -
guanosine 3'-diphosphate 5'-triphosphate 5'-phosphohydrolase | 2 H(+) + guanosine 3',5'-bis(diphosphate) + phosphate <-> H(+) + guanosine 3'-diphosphate 5'-triphosphate + H2O | intracellular | 3.6.1.11, 3.6.1.40 | AvCA_47430 | -
ATP:GTP 3'-diphosphotransferase | H(+) + AMP + guanosine 3'-diphosphate 5'-triphosphate <-> ATP + GTP | intracellular | 2.7.6.5 | AvCA_37060 | -
P1,P4-bis(5'-adenosyl)-tetraphosphate nucleotidebisphosphohydrolase | 2 H(+) + 2 ADP <-> P(1),P(4)-bis(5'-adenosyl) tetraphosphate(4-) + H2O | intracellular | 3.6.1.41 | AvCA_46850 | -
ATP phosphohydrolase | H2O + ATP <-> H(+) + ADP + phosphate | intracellular | 3.6.3.6 | AvCA_36950 | -
ATP:dIDP phosphotransferase | dIDP + ATP <-> dITP + ADP | intracellular | 2.7.4.6 | AvCA_40330 | -
ATP:adenosine 5'-phosphotransferase | H(+) + AMP + ADP <-> adenosine + ATP | intracellular | 2.7.1.20, 2.7.1.74 | AvCA_00130 or AvCA_38710 | -
Adenosine 5'-monophosphate phosphohydrolase | adenosine + phosphate <-> AMP + H2O | intracellular | 3.1.3.1, 3.1.3.2, 3.1.3.31, 3.1.3.5, 3.1.3.6, 3.6.1.11, 3.6.1.5, 3.6.1.9 | AvCA_00130 or AvCA_38710 | -

Genes: AvCA_22190, AvCA_27240, AvCA_38410, AvCA_43370, AvCA_49990, AvCA_51360, AvCA_40330, AvCA_23280, AvCA_41520, AvCA_46210, AvCA_02910, AvCA_00810, AvCA_33290, AvCA_33300, AvCA_34150, AvCA_06880, AvCA_36900, AvCA_39610, AvCA_06890, AvCA_36890, AvCA_28380, AvCA_35320, AvCA_42780, AvCA_02820, AvCA_06170, AvCA_06180, AvCA_06500, AvCA_00020, AvCA_00630, AvCA_05890, AvCA_08980, AvCA_11640, AvCA_14980, AvCA_19830, AvCA_29590, AvCA_38840, AvCA_39280, AvCA_07600, AvCA_00130, AvCA_38710, AvCA_22300, AvCA_09370, AvCA_39730, AvCA_33160, AvCA_39720, AvCA_41350, AvCA_47930, AvCA_02830, AvCA_21110, AvCA_09880, AvCA_09890, AvCA_09900, AvCA_21100, AvCA_21140, AvCA_47430, AvCA_37060, AvCA_46850, AvCA_12970, AvCA_12980, AvCA_00500, AvCA_16180, AvCA_24694, AvCA_05500, AvCA_22280, AvCA_22290, AvCA_39660, AvCA_36950, AvCA_03010, AvCA_18960, AvCA_44580, AvCA_05490, AvCA_01200, AvCA_01190

Subsystem: Purine metabolism